Alternate Carbon and Nitrogen source, Dipeptide Metabolism in an organism or community that the file does not name
Subsystem of PS (uditakankananonononono/mega27-02-virtual-cell), a genome-scale metabolic model of an organism or community that the file does not name. It holds 14 reactions and 1 gene.
The model file names no subsystems; reactions are grouped by the subsystem or pathway that their identifiers have in BiGG, VMH, KEGG or MetaCyc, so a group may be only a fragment of its pathway.

1. 1 Pyrroline 2 carboxylate cyclation (1P2CBXLCYCL)
   5-Amino-2-oxopentanoate <=> 1-Pyrroline-2-carboxylate + H2O + H+  (cytosol)
   Genes: none (spontaneous)

2. Aminopeptidase  Ala His (AMPTASEAH)
   L alaninylhistidine + H2O => L-Alanine + L-Histidine  (cytosol)
   Genes: Dsui_2287

3. Aminopeptidase  Ala Leu (AMPTASEAL)
   L alaninylleucine + H2O => L-Alanine + L-Leucine  (cytosol)
   Genes: Dsui_2287

4. Hydrolysis of Leucylleucine in the small intestine for cellular uptake (LEULEULAPc), EC 3.4.13
   H2O + Leucylleucine <=> 2 L-Leucine  (cytosol)
   Genes: Dsui_2287

5. Aminopeptidase  Ala Thr (AMPTASEAT)
   L alaninylthreonine + H2O => L-Alanine + L-Threonine  (cytosol)
   Genes: Dsui_2287

6. Aminopeptidase  Ala Trp (AMPTASEATRP)
   L alaninyltryptophan + H2O => L-Alanine + L-Tryptophan  (cytosol)
   Genes: Dsui_2287

7. Aminopeptidase  Gly Gln (AMPTASEGGLN)
   L glycinylglutamine + H2O => L-Glutamine + Glycine  (cytosol)
   Genes: Dsui_2287

8. Aminopeptidase  Gly Glu (AMPTASEGGLU)
   L glycinylglutamate + H2O => L-Glutamate + Glycine  (cytosol)
   Genes: Dsui_2287

9. Aminopeptidase  Gly Met (AMPTASEGM)
   L Glycinylmethionine + H2O => Glycine + L-Methionine  (cytosol)
   Genes: Dsui_2287

10. Aminopeptidase  Gly Ser (AMPTASEGS)
   L glycinylserine + H2O => Glycine + L-Serine  (cytosol)
   Genes: Dsui_2287

11. Aminopeptidase  His Gly (AMPTASEHG)
   H2O + L histidinylglycine => Glycine + L-Histidine  (cytosol)
   Genes: Dsui_2287

12. Aminopeptidase  His His (AMPTASEHH)
   H2O + L histidinylhistidine => 2 L-Histidine  (cytosol)
   Genes: Dsui_2287

13. Hydrolysis of glycylycine for uptake (GLYGLYCNc)
   Glycylglycine + H2O => 2 Glycine  (cytosol)
   Genes: Dsui_2287

14. Hydrolysis of glycylphenylalanine (GLYPHEHYc), EC 3.4.11.2
   Glycylphenylalanine + H2O => Glycine + L-Phenylalanine  (cytosol)
   Genes: Dsui_2287